One subsystem of irrev_iPiccel954_patched_WT_Air (pnnl/p_celeri_GEM), a genome-scale metabolic model of an organism or community that the file does not name: 57 reactions and 43 genes.

1. 10-Formyltetrahydrofolate:L-glutamate ligase (ADP-forming), EC 6.3.2.17
   10-Formyltetrahydrofolate + ATP + L-Glutamate => 10-Formyltetrahydrofolyl L-glutamate + ADP + 2 H+ + Phosphate  (mitochondrion)
   Genes: GENE4064403 or GENE4062093 or GENE4064403 or GENE4062093

2. chorismate:L-glutamine_aminotransferase, EC 2.6.1.85
   chorismate + L-Glutamine => 4-Amino-4-deoxychorismate + L-Glutamate  (cytosol)
   Genes: (GENE4063743 or GENE4067248) and (GENE4067248 or GENE4066607 or GENE4063743)

3. 4-amino-4-deoxychorismate_pyruvate-lyase, EC 4.1.3.38
   4-Amino-4-deoxychorismate => 4-Aminobenzoate + Pyruvate  (cytosol)
   Genes: GENE4068914

4. 2-Amino-4-hydroxy-6-hydroxymethyl-7,8-dihydropteridine:4-aminobenzoate_2-amino-4-hydroxydihydropteridine-6-methenyltransferase
   2-Amino-4-hydroxy-6-hydroxymethyl-7,8-dihydropteridine + 4-Aminobenzoate => Dihydropteroate + H2O  (cytosol)
   Genes: GENE4064867

5. 7,8-dihydropteroate:L-glutamate ligase (ADP-forming), EC 6.3.2.12, 6.3.2.17
   ATP + Dihydropteroate + L-Glutamate => ADP + 7,8-Dihydrofolate + Phosphate  (cytosol)
   Genes: GENE4062093 or GENE4064403

6. Dihydrofolate reductase (NAD+), EC 1.5.1.3
   7,8-Dihydrofolate + Nicotinamide adenine dinucleotide - reduced => Nicotinamide adenine dinucleotide + 5,6,7,8-Tetrahydrofolate  (cytosol)
   Genes: GENE4063768

7. Dihydrofolate reductase (NADP+), EC 1.5.1.3
   7,8-Dihydrofolate + Nicotinamide adenine dinucleotide phosphate - reduced => Nicotinamide adenine dinucleotide phosphate + 5,6,7,8-Tetrahydrofolate  (cytosol)
   Genes: GENE4063768

8. 2-Amino-4-hydroxy-6-hydroxymethyl-7,8-dihydropteridine-diphosphate:4-aminobenzoate_2-amino-4-hydroxydihydropteridine-6-methenyltransferase, EC 2.5.1.15
   2-Amino-7,8-dihydro-4-hydroxy-6-(diphosphooxymethyl)pteridine + 4-Aminobenzoate => Dihydropteroate + Diphosphate  (cytosol)
   Genes: GENE4064867

9. 10-Formyltetrahydrofolate:L-glutamate ligase (ADP-forming), EC 6.3.2.17
   10-Formyltetrahydrofolate + ATP + L-Glutamate => 10-Formyltetrahydrofolyl L-glutamate + ADP + 2 H+ + Phosphate  (cytosol)
   Genes: GENE4062093 or GENE4064403

10. Dihydrofolate:NAD+_oxidoreductase, EC 1.5.1.3
   Folate + Nicotinamide adenine dinucleotide - reduced => 7,8-Dihydrofolate + Nicotinamide adenine dinucleotide  (cytosol)
   Genes: GENE4063768

11. GTP_7,8-8,9-dihydrolase, EC 3.5.4.16
   GTP + H2O => 2-Amino-4-hydroxy-6-(erythro-1,2,3-trihydroxypropyl)dihydropteridinetriphosphate + Formate  (cytosol)
   Genes: GENE4068890

12. Dihydroneopterin triphosphate pyrophosphatase, EC 3.6.1.67
   2-Amino-4-hydroxy-6-(erythro-1,2,3-trihydroxypropyl)dihydropteridinetriphosphate + H2O => Dihydroneopterin phosphate + Diphosphate  (cytosol)
   Genes: GENE4064810

13. Dihydroneopterin monophosphate dephosphorylase, EC 3.6.1.-
   Dihydroneopterin phosphate + H2O => 2-Amino-4-hydroxy-6-(D-erythro-1,2,3-trihydroxypropyl)-7,8-dihydropteridine + Phosphate  (cytosol)
   Genes: GENE4064810

14. ATP:2-amino-4-hydroxy-6-hydroxymethyl-7,8-dihydropteridine_6'-pyrophosphotransferase
   2-Amino-4-hydroxy-6-hydroxymethyl-7,8-dihydropteridine + ATP => 2-Amino-7,8-dihydro-4-hydroxy-6-(diphosphooxymethyl)pteridine + AMP  (cytosol)
   Genes: GENE4068890

15. 5,6,7,8-Tetrahydrofolate:NAD+_oxidoreductase, EC 1.5.1.3
   Folate + 2 Nicotinamide adenine dinucleotide - reduced => 2 Nicotinamide adenine dinucleotide + 5,6,7,8-Tetrahydrofolate  (cytosol)
   Genes: GENE4063768

16. 5,6,7,8-Tetrahydrofolate:NADP+_oxidoreductase, EC 1.5.1.3
   Folate + 2 Nicotinamide adenine dinucleotide phosphate - reduced => 2 Nicotinamide adenine dinucleotide phosphate + 5,6,7,8-Tetrahydrofolate  (cytosol)
   Genes: GENE4063768

17. ATP:NAD+_2'-phosphotransferase, EC 2.7.1.23
   ATP + Nicotinamide adenine dinucleotide => ADP + Nicotinamide adenine dinucleotide phosphate  (cytosol)
   Genes: GENE4066228 or GENE4062478 or GENE4062478 or GENE4066228 or GENE4062478 or GENE4066228

18. deamido-NAD+:L-glutamine amido-ligase (AMP-forming), EC 6.3.5.1
   ATP + Deamino-NAD+ + L-Glutamine + H2O => AMP + L-Glutamate + Nicotinamide adenine dinucleotide + Diphosphate  (cytosol)
   Genes: GENE4068998

19. deamido-NAD+:L-glutamine amido-ligase (AMP-forming), chloroplast, EC 6.3.5.1
   ATP + Deamino-NAD+ + L-Glutamine + H2O => AMP + L-Glutamate + Nicotinamide adenine dinucleotide + Diphosphate  (chloroplast)
   Genes: GENE4068998

20. NADP+_2'-phosphohydrolase, EC 3.1.3.-, 3.1.3.1, 3.1.3.2
   Nicotinamide adenine dinucleotide + Phosphate => H2O + Nicotinamide adenine dinucleotide phosphate  (cytosol)

21. NAD synthase (nh3), EC 6.3.1.5, 6.3.5.1
   ATP + Deamino-NAD+ + Ammonium => AMP + Nicotinamide adenine dinucleotide + Diphosphate  (cytosol)
   Genes: GENE4068998

22. nicotinamide ribonucleotide phosphohydrolase, EC 3.1.3.-, 3.1.3.5
   H2O + NMN => Phosphate + N-Ribosylnicotinamide  (cytosol)
   Genes: GENE4067392 or GENE4063822 or GENE4067392 or GENE4063822 or GENE4067392 or GENE4063822

23. NADPH:NAD+_oxidoreductase, EC 1.6.1.1, 1.6.1.2, 1.6.1.3
   Nicotinamide adenine dinucleotide + Nicotinamide adenine dinucleotide phosphate - reduced => Nicotinamide adenine dinucleotide - reduced + Nicotinamide adenine dinucleotide phosphate  (mitochondrion)

24. Folate_reductase, EC 1.5.1.3
   Folate + Nicotinamide adenine dinucleotide phosphate - reduced => 7,8-Dihydrofolate + Nicotinamide adenine dinucleotide phosphate  (cytosol)
   Genes: GENE4063768

25. 5-Formiminotetrahydrofolate ammonia-lyase (cyclizing), EC 4.3.1.4
   5,10-Methenyltetrahydrofolate + Ammonium => 5-Formiminotetrahydrofolate  (cytosol)
   Genes: GENE4065955

26. 5-Formyltetrahydrofolate cyclo-ligase (ADP-forming), EC 6.3.3.2
   5-Formyltetrahydrofolate + ATP => ADP + 5,10-Methenyltetrahydrofolate + Phosphate  (mitochondrion)
   Genes: GENE4062763

27. 5,10-Methylenetetrahydrofolate:dUMP_C-methyltransferase, EC 2.1.1.45
   dUMP + 5,10-Methylenetetrahydrofolate => 7,8-Dihydrofolate + dTMP  (cytosol)
   Genes: GENE4063768

28. 5,10-Methenyltetrahydrofolate_aminomethyltransferase, EC 2.1.2.10
   5-Formyltetrahydrofolate => H2O + 5,10-Methenyltetrahydrofolate  (mitochondrion)
   Genes: (GENE4067145 or GENE4062072) and (GENE4063287 or GENE4068989)

29. 5-methyltetrahydrofolate:NAD+_oxidoreductase, EC 1.5.1.20
   5,10-Methylenetetrahydrofolate + Nicotinamide adenine dinucleotide - reduced => 5-Methyltetrahydrofolate + Nicotinamide adenine dinucleotide  (mitochondrion)
   Genes: GENE4062937

30. 5-methyltetrahydrofolate:NADP+_oxidoreductase
   5,10-Methylenetetrahydrofolate + Nicotinamide adenine dinucleotide phosphate - reduced => 5-Methyltetrahydrofolate + Nicotinamide adenine dinucleotide phosphate  (mitochondrion) Closed in the default model.

31. alpha-ribazole_synthase, EC 3.1.3.73
   N1-(5-Phospho-alpha-D-ribosyl)-5,6-dimethylbenzimidazole + H2O => Phosphate + N1-(alpha-D-ribosyl)-5,6-dimethylbenzimidazole  (cytosol)

32. GTP 7,8-8,9-dihydrolase (diphosphate-forming)
   GTP + 3 H2O => 2,5-Diamino-6-hydroxy-4-(5'-phosphoribosylamino)-pyrimidine + Formate + Diphosphate  (chloroplast)
   Genes: GENE4062148 or GENE4068450 or GENE4068450

33. 2,5-Diamino-6-hydroxy-4-(5-phosphoribosylamino)-pyrimidine_2-aminohydrolase
   2,5-Diamino-6-hydroxy-4-(5'-phosphoribosylamino)-pyrimidine + H2O => 5-Amino-6-(5'-phosphoribosylamino)uracil + Ammonium  (chloroplast)
   Genes: GENE4067715

34. 5-amino-6-(5-phosphoribitylamino)uracil:NADP+_1'-oxidoreductase, EC 1.1.1.193
   5-Amino-6-(5'-phosphoribosylamino)uracil + Nicotinamide adenine dinucleotide phosphate - reduced => 5-Amino-6-(5'-phosphoribitylamino)uracil + Nicotinamide adenine dinucleotide phosphate  (chloroplast)
   Genes: GENE4068743

35. 5-Amino-6-(1-D-ribitylamino)uracil_synthase, EC 3.1.3.-, 3.1.3.104
   5-Amino-6-(5'-phosphoribitylamino)uracil + H2O => 4-(1-D-Ribitylamino)-5-aminouracil + Phosphate  (chloroplast)

36. 6,7-Dimethyl-8-(1-D-ribityl)lumazine:6,7-dimethyl-8-(1-D-ribityl) lumazine 2,3-butanediyltransferase, EC 2.5.1.78, 2.5.1.9
   4-(1-D-Ribitylamino)-5-aminouracil + 3,4-dihydroxy-2-butanone 4-phosphate => 6,7-Dimethyl-8-(1-D-ribityl)lumazine + 2 H2O + Phosphate  (chloroplast)
   Genes: GENE4064833

37. riboflavin_synthase, EC 2.5.1.9
   2 6,7-Dimethyl-8-(1-D-ribityl)lumazine => 4-(1-D-Ribitylamino)-5-aminouracil + Riboflavin  (chloroplast)
   Genes: GENE4063132

38. D-ribulose 5-phosphate formate-lyase
   alpha-D-Ribose 5-phosphate => 3,4-dihydroxy-2-butanone 4-phosphate + Formate  (chloroplast)
   Genes: GENE4062148

39. Pyridoxine 5-phosphate:oxygen oxidoreductase, EC 1.4.3.5
   O2 + Pyridoxine phosphate => Hydrogen peroxide + Pyridoxal phosphate  (cytosol)
   Genes: GENE4064990 or GENE4062242

40. Pyridoxamine-5'-phosphate:oxygen oxidoreductase (deaminating), EC 1.4.3.5
   H2O + O2 + Pyridoxamine phosphate => Hydrogen peroxide + Ammonium + Pyridoxal phosphate  (cytosol)
   Genes: GENE4064990 or GENE4062242

41. Pyridoxamine:oxygen oxidoreductase (deaminating), EC 1.4.3.5
   H2O + O2 + Pyridoxamine => Hydrogen peroxide + Ammonium + Pyridoxal  (cytosol)
   Genes: GENE4064990 or GENE4062242

42. Pyridoxal:oxygen_4-oxidoreductase, EC 1.2.3.8
   H2O + O2 + Pyridoxal => 4-Pyridoxate + Hydrogen peroxide  (cytosol)
   Genes: GENE4065724 or GENE4065724

43. Pyridoxine:NADP+_4-oxidoreductase, EC 1.1.1.65
   Nicotinamide adenine dinucleotide phosphate - reduced + Pyridoxal => Nicotinamide adenine dinucleotide phosphate + Pyridoxine  (cytosol)
   Genes: GENE4066946 or GENE4064446

44. Pyridoxine:oxygen oxidoreductase (deaminating), EC 1.1.3.12, 1.4.3.5
   O2 + Pyridoxine => Hydrogen peroxide + Pyridoxal  (cytosol)
   Genes: GENE4064990 or GENE4062242

45. Pyridoxal 5-phosphate synthase, EC 4.3.3.6
   D-glyceraldehyde 3-phosphate + L-Glutamine + D-Ribulose 5-phosphate => L-Glutamate + 3 H2O + Phosphate + Pyridoxal phosphate  (cytosol)
   Genes: GENE4062909 and GENE4068975

46. Methenyltetrahydrofolate_cyclohydrolase, EC 1.5.1.15, 3.5.4.9
   H2O + 5,10-Methenyltetrahydrofolate => 10-Formyltetrahydrofolate  (cytosol) Closed in the default model.

47. 10-formyltetrahydrofolate:NADP+_oxidoreductase, EC 1.5.1.6
   10-Formyltetrahydrofolate + H2O + Nicotinamide adenine dinucleotide phosphate => CO2 + Nicotinamide adenine dinucleotide phosphate - reduced + 5,6,7,8-Tetrahydrofolate  (cytosol)
   Genes: GENE4064502 or GENE4063301 or GENE4068543 or GENE4063811

48. N2-Formyl-N1-(5-phospho-D-ribosyl)glycinamide formyltransferase, chloroplast, EC 2.1.2.2
   N2-Formyl-N1-(5-phospho-D-ribosyl)glycinamide + 5,6,7,8-Tetrahydrofolate => N1-(5-Phospho-D-ribosyl)glycinamide + H2O + 5,10-Methenyltetrahydrofolate  (chloroplast)
   Genes: GENE4063199 or GENE4065909

49. 10-Formyltetrahydrofolate:5'-phosphoribosylglycinamide formyltransferase, chloroplast, EC 2.1.2.2
   10-Formyltetrahydrofolate + N1-(5-Phospho-D-ribosyl)glycinamide => N2-Formyl-N1-(5-phospho-D-ribosyl)glycinamide + 5,6,7,8-Tetrahydrofolate  (chloroplast)
   Genes: GENE4063199 or GENE4065909

50. N2-Formyl-N1-(5-phospho-D-ribosyl)glycinamide formyltransferase, mitochondria, EC 2.1.2.2
   N2-Formyl-N1-(5-phospho-D-ribosyl)glycinamide + 5,6,7,8-Tetrahydrofolate => N1-(5-Phospho-D-ribosyl)glycinamide + H2O + 5,10-Methenyltetrahydrofolate  (mitochondrion)
   Genes: GENE4063199 or GENE4068263

51. 10-Formyltetrahydrofolate:5'-phosphoribosylglycinamide formyltransferase, mitochondria, EC 2.1.2.2
   10-Formyltetrahydrofolate + N1-(5-Phospho-D-ribosyl)glycinamide => N2-Formyl-N1-(5-phospho-D-ribosyl)glycinamide + 5,6,7,8-Tetrahydrofolate  (mitochondrion)
   Genes: GENE4063199 or GENE4068263

52. phosphomethylpyrimidine_kinase
   4-Amino-2-methyl-5-phosphomethylpyrimidine + ATP => 2-Methyl-4-amino-5-hydroxymethylpyrimidine diphosphate + ADP  (chloroplast)

53. thiamine-phosphate diphosphorylase (4-Methyl-5-(2-phosphoethyl)thiazole using)
   2-Methyl-4-amino-5-hydroxymethylpyrimidine diphosphate + 4-Methyl-5-(2-phosphoethyl)-thiazole => Diphosphate + Thiamin monophosphate  (chloroplast)
   Genes: GENE4063681

54. thiamin_phosphatase
   H2O + Thiamin monophosphate => Phosphate + Thiamin  (chloroplast)

55. thiaminase
   H2O + Thiamin => 4-Amino-5-hydroxymethyl-2-methylpyrimidine + 4-Methyl-5-(2-hydroxyethyl)-thiazole  (chloroplast)

56. hydroxymethylpyrimidine kinase (ATP)
   4-Amino-5-hydroxymethyl-2-methylpyrimidine + ATP => 4-Amino-2-methyl-5-phosphomethylpyrimidine + ADP  (chloroplast)

57. hydroxyethylthiazole_kinase
   4-Methyl-5-(2-hydroxyethyl)-thiazole + ATP => 4-Methyl-5-(2-phosphoethyl)-thiazole + ADP  (chloroplast)

Subsystem: Cofactor and Prosthetic Group Biosynthesis